One subsystem of ST32115_grampos_2022gapclosed (jeremymchacon/comets_protocols), a genome-scale metabolic model of an organism or community that the file does not name: 3 reactions and 12 genes.
The model file names no subsystems; reactions are grouped by the subsystem or pathway that their identifiers have in BiGG, VMH, KEGG or MetaCyc, so a group may be only a fragment of its pathway.

- ATP + Coenzyme A + Propionate (n-C3:0) -> AMP + Propanoyl-CoA + Diphosphate in the cytosol. Acetyl-CoA synthase (propionate) (EC 6.2.1.17), encoded by G_ST2845482933 or ST2845484810 or ST2845486193 or ST2845488158.
- ATP + Bicarbonate + Propanoyl-CoA -> ADP + H+ + (S)-Methylmalonyl-CoA + Phosphate in the cytosol. Propionyl-CoA carboxylase (EC 6.4.1.3), encoded by G_ST2845484134 or ST2845486856 or (G_ST2845482130 and ST2845482131) or (G_ST2845482130 and ST2845486857) or (G_ST2845482131 and ST2845483484).
- Coenzyme A + Nicotinamide adenine dinucleotide + (S)-Methylmalonate semialdehyde -> CO2 + Nicotinamide adenine dinucleotide - reduced + Propanoyl-CoA in the cytosol. (S)-Methylmalonate semialdehyde:NAD+ oxidoreductase (CoA-propanoylating) (EC 1.2.1.27), encoded by ST2845486885.

Subsystem: Propanoate metabolism